Pathway: Citrate cycle (TCA cycle) - Bradyrhizobium sp. BWC-3-1
KEGG pathway brah00020
Organism: Bradyrhizobium sp. BWC-3-1
Genes are placed on KEGG's reference pathway by orthology. The organism may not use every step.
Only part of this genome's gene assignments is listed here.
Class: Metabolism > Carbohydrate metabolism

The citrate cycle (TCA cycle, Krebs cycle) is an important aerobic pathway for the final steps of the oxidation of carbohydrates and fatty acids. The cycle starts with acetyl-CoA, the activated form of acetate, derived from glycolysis and pyruvate oxidation for carbohydrates and from beta oxidation of fatty acids. The two-carbon acetyl group in acetyl-CoA is transferred to the four-carbon compound of oxaloacetate to form the six-carbon compound of citrate. In a series of reactions two carbons in citrate are oxidized to CO2 and the reaction pathway supplies NADH for use in the oxidative phosphorylation and other metabolic processes. The pathway also supplies important precursor metabolites including 2-oxoglutarate. At the end of the cycle the remaining four-carbon part is transformed back to oxaloacetate. According to the genome sequence data, many organisms seem to lack genes for the full cycle, but contain genes for specific segments.

Citrate cycle, second carbon oxidation, 2-oxoglutarate => oxaloacetate (module M00011, complete in this genome):
1) 2-Oxoglutarate + Enzyme N6-(lipoyl)lysine => [Dihydrolipoyllysine-residue succinyltransferase] S-succinyldihydrolipoyllysine. Reaction R00621 then R03316 or R01700.
2) [Dihydrolipoyllysine-residue succinyltransferase] S-succinyldihydrolipoyllysine <=> Succinyl-CoA + Enzyme N6-(dihydrolipoyl)lysine. Succinyl-CoA + Enzyme N6-(dihydrolipoyl)lysine <=> CoA + [Dihydrolipoyllysine-residue succinyltransferase] S-succinyldihydrolipoyllysine (R02570, EC 2.3.1.61). Catalysed by 2-oxoglutarate dehydrogenase E2 component (dihydrolipoamide succinyltransferase): odhB (RX329_01910).
3) Enzyme N6-(dihydrolipoyl)lysine <=> Enzyme N6-(lipoyl)lysine. Enzyme N6-(dihydrolipoyl)lysine + NAD+ <=> Enzyme N6-(lipoyl)lysine + NADH + H+ (R07618, EC 1.8.1.4). Catalysed by dihydrolipoyl dehydrogenase: lpdA (RX329_01920), lpdA (RX329_21650).
4) Succinyl-CoA <=> Succinate. ATP + Succinate + CoA <=> ADP + Orthophosphate + Succinyl-CoA (R00405, EC 6.2.1.5). Catalysed by succinyl-CoA synthetase alpha subunit: sucD (RX329_01900); succinyl-CoA synthetase beta subunit: sucC (RX329_01890).
5) Succinate <=> Fumarate. Reaction R02164.
6) Fumarate <=> (S)-Malate. (S)-Malate <=> Fumarate + H2O (R01082, EC 4.2.1.2). Catalysed by fumarate hydratase, class II: fumC (RX329_11660).
7) (S)-Malate => Oxaloacetate. Reaction R00342 or R00361.

Modules complete in this genome:
Citrate cycle, second carbon oxidation, 2-oxoglutarate => oxaloacetate (M00011)
